filtered-Reactions.tbl (DriesClose/Validation-PaRMMoSaHN): UMP biosynthesis II
Organism: an organism or community that the file does not name
5 reactions and 5 genes.

1. hydrogen-carbonate:L-glutamine amido-ligase (ADP-forming, carbamate-phosphorylating), EC 6.3.5.5, 2.7.2.9
   H2O + 2 ATP + L-Glutamine + H2CO3 => Phosphate + 2 H+ + 2 ADP + L-Glutamate + Carbamoylphosphate  (cytosol)
   Genes: HFBJIN_00190 and HFBJIN_00195

2. Carbamoyl-phosphate:L-aspartate carbamoyltransferase, EC 2.1.3.2
   Carbamoylphosphate + L-Aspartate <=> Phosphate + H+ + N-Carbamoyl-L-aspartate  (cytosol)
   Genes: HFBJIN_05440

3. (S)-Dihydroorotate amidohydrolase, EC 3.5.2.3
   H2O + S-Dihydroorotate <=> H+ + N-Carbamoyl-L-aspartate  (cytosol)
   Genes: HFBJIN_05450

4. orotidine-5'-phosphate carboxy-lyase (UMP-forming), EC 4.1.1.23
   H+ + Orotidylic acid => CO2 + UMP  (cytosol)
   Genes: HFBJIN_05455

5. rxn07456, EC 6.3.5.5, 2.7.2.9
   NH3 + 2 ATP + H2CO3 => Phosphate + 2 H+ + 2 ADP + Carbamoylphosphate  (cytosol)
   Genes: HFBJIN_00190 and HFBJIN_00195

Genes: HFBJIN_00190, HFBJIN_00195, HFBJIN_05455, HFBJIN_05440, HFBJIN_05450